One subsystem of AGORA2 Propionibacterium avidum 44067, a genome-scale metabolic model of Propionibacterium avidum 44067, version 2.01: 3 reactions and 2 genes.
Reactions are grouped by the subsystem they have in other AGORA2 strains.

- Dimethylallyl diphosphate + Isopentenyl diphosphate -> Geranyl diphosphate + Diphosphate in the cytoplasm. Dimethylallyltranstransferase (EC 2.5.1.1), encoded by g.30858.CDS.575 and unknown gene and g.30858.CDS.1588 and unknown gene.
- Geranyl diphosphate + Isopentenyl diphosphate -> Farnesyl diphosphate + Diphosphate in the cytoplasm. Geranyltranstransferase (EC 2.5.1.10), encoded by g.30858.CDS.1588 and unknown genes and g.30858.CDS.575.
- Farnesyl diphosphate + Isopentenyl diphosphate -> 2-trans,6-trans,10-trans-geranylgeranyl diphosphate(3-) + Diphosphate in the cytoplasm. Farnesyltranstransferase (EC 2.5.1.29), encoded by g.30858.CDS.1588.

Subsystem: Cholesterol metabolism